One subsystem of metaCycRxns (SysBioChalmers/RAVEN), a genome-scale metabolic model of an organism or community that the file does not name: 5 reactions.

1. L-Cysteine:oxygen oxidoreductase, EC 1.13.11.20
   L-Cysteine + O2 → 3-Sulfinoalanine + H+

2. rxn01758
   3-Sulfinoalanine + NAD + H2O → L-Cysteate + NADH + H+

3. 3-Sulfoalanine carboxy-lyase, EC 4.1.1.29
   L-Cysteate + H+ → CO2 + Taurine

4. 3-Sulfino-L-alanine carboxy-lyase, EC 4.1.1.29
   3-Sulfinoalanine + H+ → CO2 + Hypotaurine

5. hypotaurine:NAD+ oxidoreductase, EC 1.8.1.3
   Hypotaurine + NAD + H2O → NADH + H+ + Taurine

Subsystem: taurine biosynthesis I